One subsystem of AGORA2 Campylobacter jejuni subsp jejuni LMG 23211, a genome-scale metabolic model of Campylobacter jejuni subsp jejuni LMG 23211, version 2.01: 15 reactions and 12 genes.

reaction | equation | compartment | EC | gene rule | PMID
1-deoxy-D-xylulose 5-phosphate synthase | Glyceraldehyde 3-phosphate + proton + Pyruvate → Carbon dioxide + 1-deoxy-D-xylulose 5-phosphate | cytosol | 4.1.3.37 | 889238.3.508.peg | -
1-deoxy-D-xylulose reductoisomerase, reversible | 1-deoxy-D-xylulose 5-phosphate + proton + Nicotinamide adenine dinucleotide phosphate - reduced ⇌ 2-C-methyl-D-erythritol 4-phosphate + Nicotinamide adenine dinucleotide phosphate | cytosol | 1.1.1.267 | CJE96_RS00780 or WP_004316938.1 | -
2-C-methyl-D-erythritol 4-phosphate cytidylyltransferase | 2-C-methyl-D-erythritol 4-phosphate + CTP + proton → 4-(cytidine 5-diphospho)-2-C-methyl-D-erythritol + Diphosphate | cytosol | 2.7.7.60 | CJE96_RS03035 or WP_032595058.1 or CJE96_RS08220 | -
4-(cytidine 5-diphospho)-2-C-methyl-D-erythritol kinase | 4-(cytidine 5-diphospho)-2-C-methyl-D-erythritol + ATP → 2-phospho-4-(cytidine 5-diphospho)-2-C-methyl-D-erythritol + ADP + proton | cytosol | 2.7.1.148 | CJE96_RS06630 | -
2-C-methyl-D-erythritol 2,4-cyclodiphosphate synthase | 2-phospho-4-(cytidine 5-diphospho)-2-C-methyl-D-erythritol → 2-C-methyl-D-erythritol 2,4-cyclodiphosphate + CMP | cytosol | 4.6.1.12 | CJE96_RS03035 | -
2C-methyl-D-erythritol 2,4 cyclodiphosphate dehydratase | 2-C-methyl-D-erythritol 2,4-cyclodiphosphate + Nicotinamide adenine dinucleotide - reduced → 1-hydroxy-2-methyl-2-(E)-butenyl 4-diphosphate + Water + Nicotinamide adenine dinucleotide | cytosol | 1.17.7.1 | CJE96_RS03220 | -
1-hydroxy-2-methyl-2-(E)-butenyl 4-diphosphate reductase (dmpp) | 1-hydroxy-2-methyl-2-(E)-butenyl 4-diphosphate + proton + Nicotinamide adenine dinucleotide - reduced → Dimethylallyl diphosphate + Water + Nicotinamide adenine dinucleotide | cytosol | 1.17.1.2 | WP_004316394.1 or CJE96_RS07695 | -
4-hydroxy-3-methylbut-2-enyl diphosphate reductase (NADP), reversible | 1-hydroxy-2-methyl-2-(E)-butenyl 4-diphosphate + proton + Nicotinamide adenine dinucleotide phosphate - reduced ⇌ Dimethylallyl diphosphate + Water + Nicotinamide adenine dinucleotide phosphate | cytosol | 1.17.1.2 | CJE96_RS07695 or WP_004316394.1 | -
dimethylallyl-diphosphate:leachianone-G 2-dimethylallyltransferase | Dimethylallyl diphosphate + Leachianone G ⇌ Diphosphate + Sophoraflavanone G | cytosol | - | CJE96_RS02445 | -
1-hydroxy-2-methyl-2-(E)-butenyl 4-diphosphate reductase (ipdp) | 1-hydroxy-2-methyl-2-(E)-butenyl 4-diphosphate + proton + Nicotinamide adenine dinucleotide - reduced → Water + Isopentenyl diphosphate + Nicotinamide adenine dinucleotide | cytosol | 1.17.1.2 | CJE96_RS07695 or WP_004316394.1 | -
all-trans-Heptaprenyltransferase | all-trans-Heptaprenyl diphosphate + Isopentenyl diphosphate → all-trans-Octaprenyl diphosphate + Diphosphate | cytosol | 2.5.1.90 | - | -
trans-hexaprenyltranstransferase | all-trans-Hexaprenyl diphosphate + Isopentenyl diphosphate → all-trans-Heptaprenyl diphosphate + Diphosphate | cytosol | 2.5.1.30 | - | -
Hexaprenyl-pyrophosphate-synthase | Farnesyl diphosphate + 3 Isopentenyl diphosphate → all-trans-Hexaprenyl diphosphate + 3 Diphosphate | cytosol | 2.5.1.83 | - | -
isopentenyl-diphosphateNAD(P)+ oxidoreductase | 1-hydroxy-2-methyl-2-(E)-butenyl 4-diphosphate + proton + Nicotinamide adenine dinucleotide phosphate - reduced → Water + Isopentenyl diphosphate + Nicotinamide adenine dinucleotide phosphate | cytosol | 1.17.1.2 | CJE96_RS07695 or WP_004316394.1 | -
S-prenyl-L-cysteine:oxygen oxidoreductase | Water + O2 + Prenyl-L-cysteine → L-cysteine + Hydrogen peroxide + Prenal | cytosol | - | WP_002855174.1 | -

Subsystem: Terpenoid backbone biosynthesis